One subsystem of R_reduced_model_CF_ZeLa_P4_Bio145 (LewisLabUCSD/iCHO3K), a genome-scale metabolic model of an organism or community that the file does not name: 1853 reactions and 342 genes (part 1 of 11).

1. Transport of 11-Deoxycortisol, Extracellular
   atp c10h12n5o13p3 [cytosol] + h2o [cytosol] + 11-deoxycortisol [cytosol] => H+ [cytosol] + phosphate [cytosol] + adp c10h12n5o10p2 [cytosol] + 11-deoxycortisol [extracellular space]
   Genes: Abcb1

2. Transport of 11-Deoxycorticosterone, Extracellular
   atp c10h12n5o13p3 [cytosol] + h2o [cytosol] + 11-deoxycorticosterone [cytosol] => H+ [cytosol] + phosphate [cytosol] + adp c10h12n5o10p2 [cytosol] + 11-deoxycorticosterone [extracellular space]
   Genes: Abcb1

3. Facilitated Diffusion Through Uniport Octs Transporters into Extracellular Space
   1 3 diaminopropane c3h12n2 [cytosol] <=> 1 3 diaminopropane c3h12n2 [extracellular space]
   Genes: Slc22a1 or Slc22a2 or Slc22a3

4. Transport of 17Alpha-Hydroxypregnenolone, Extracellular
   atp c10h12n5o13p3 [cytosol] + h2o [cytosol] + 17alpha-hydroxypregnenolone [cytosol] => H+ [cytosol] + phosphate [cytosol] + adp c10h12n5o10p2 [cytosol] + 17alpha-hydroxypregnenolone [extracellular space]
   Genes: Abcb1

5. Transport of 17Alpha-Hydroxyprogesterone, Extracellular
   atp c10h12n5o13p3 [cytosol] + h2o [cytosol] + 17alpha-hydroxyprogesterone [cytosol] => H+ [cytosol] + phosphate [cytosol] + adp c10h12n5o10p2 [cytosol] + 17alpha-hydroxyprogesterone [extracellular space]
   Genes: Abcb1

6. 1-alpha,24R,25-Trihydroxyvitamin D2 transport from cytosol
   1-alpha,24r,25-trihydroxyvitamin d2 [cytosol] => 1-alpha,24r,25-trihydroxyvitamin d2 [extracellular space]

7. Transport As Vitamin D
   1-alpha,25-dihydroxyvitamin d3 [extracellular space] => 1-alpha,25-dihydroxyvitamin d3 [cytosol]
   Genes: Scarb1 or Cd36 or Npc1l1

8. N1-Methylnicotinamide transport
   atp c10h12n5o13p3 [cytosol] + h2o [cytosol] + 1 methylnicotinamide c7h9n2o [cytosol] => H+ [cytosol] + phosphate [cytosol] + adp c10h12n5o10p2 [cytosol] + 1 methylnicotinamide c7h9n2o [extracellular space]
   Genes: Abcb1

9. 24,25-Dihydroxyvitamin D2 transport from cytoplasm
   24r,25-dihyoxyvitamin d2 [cytosol] => 24r,25-dihyoxyvitamin d2 [extracellular space]

10. 24,25-Dihydroxyvitamin D3 transport from cytoplasm
   24r,25-dihydroxyvitamin d3 [cytosol] => 24r,25-dihydroxyvitamin d3 [extracellular space]

11. Xenobiotic transport
   2,4 dihydroxy nitrophenol [extracellular space] <=> 2,4 dihydroxy nitrophenol [cytosol]

12. 25-hydroxyvitamin D2 transport from cytoplasm
   25-hydroxyvitamin d2 [cytosol] <=> 25-hydroxyvitamin d2 [extracellular space]
   Genes: Abca1

13. 25-hydroxyvitamin D3 transport from cytoplasm
   25-hydroxyvitamin d3 [cytosol] <=> 25-hydroxyvitamin d3 [extracellular space]
   Genes: Gc or Lrp2

14. 2-Hydroxyphenylacetate Proton Symport, Cytosol
   H+ [cytosol] + 2-hydroxyphenylacetate [cytosol] <=> H+ [extracellular space] + 2-hydroxyphenylacetate [extracellular space]
   Genes: Slc16a7 or Slc16a1 or Slc16a3 or Slc16a8 or Slc16a14

15. 2-methylcitrate transport via diffusion
   2-methylcitrate [cytosol] <=> 2-methylcitrate [extracellular space]

16. Transport by Monocarboxylate Transporter-2 into Extracellular Space
   H+ [extracellular space] + 2-oxobutanoate [extracellular space] <=> H+ [cytosol] + 2-oxobutanoate [cytosol]
   Genes: Slc16a7

17. 3, 4-Dihydroxymandelate Transport, Cytosol
   3,4-dihydroxymandelate [cytosol] <=> 3,4-dihydroxymandelate [extracellular space]
   Genes: Slc22a8 or Slc22a6

18. 3,4-Dihydroxyphenylethyleneglycol transport (diffusion)
   3,4-dihydroxyphenylethyleneglycol [cytosol] <=> 3,4-dihydroxyphenylethyleneglycol [extracellular space]

19. Transport of 3, 4-Dihydroxyphenylethanol via Passive Diffusion
   3,4-dihydroxyphenylethanol [extracellular space] <=> 3,4-dihydroxyphenylethanol [cytosol]

20. 3,4-Dihydroxy-L-phenylalanine transport
   3,4-dihydroxy-l-phenylalanine; L-Dopa [extracellular space] <=> 3,4-dihydroxy-l-phenylalanine; L-Dopa [cytosol]
   Genes: Slc16a10

21. Transport of 3-(4-hydroxyphenyl)pyruvate
   3-(4-hydroxyphenyl)pyruvate [extracellular space] <=> 3-(4-hydroxyphenyl)pyruvate [cytosol]
   Genes: LOC100762019

22. 3-amino-isobutyrate transport
   l-3-amino-isobutanoate [cytosol] => l-3-amino-isobutanoate [extracellular space]
   Genes: LOC100766093

23. Transport of 3-Hydroxy-Adipate, Extracellular
   3-Hydroxy-Adipate [cytosol] => 3-Hydroxy-Adipate [extracellular space]

24. 3MLDA extracellular transport via diffusion
   3-methylimidazoleacetic acid [cytosol] <=> 3-methylimidazoleacetic acid [extracellular space]

25. Transport of 3-methyl-2-oxobutanoate
   3-methyl-2-oxobutanoate [extracellular space] <=> 3-methyl-2-oxobutanoate [cytosol]

26. Transport of 3-methyl-2-oxopentanoate
   (s)-3-methyl-2-oxopentanoate [extracellular space] <=> (s)-3-methyl-2-oxopentanoate [cytosol]

27. Transport 3-Methoxy-4-Hydroxymandelate, Extracellular
   3-methoxy-4-hydroxymandelate [cytosol] <=> 3-methoxy-4-hydroxymandelate [extracellular space]

28. xenobiotic transport
   4hdebrisoquine c [extracellular space] <=> 4hdebrisoquine c [cytosol]

29. exit of hydroxy-proline across the basolateral surface of enterocytes
   trans 4 hydroxy l proline c5h9no3 [cytosol] + sodium [extracellular space] <=> sodium [cytosol] + trans 4 hydroxy l proline c5h9no3 [extracellular space]
   Genes: Slc1a4

30. Transport of trans-4-hydroxy-L-proline
   trans 4 hydroxy l proline c5h9no3 [extracellular space] <=> trans 4 hydroxy l proline c5h9no3 [mitochondrion]

31. Transport of 4-methyl-2-oxopentanoate
   4-methyl-2-oxopentanoate [extracellular space] <=> 4-methyl-2-oxopentanoate [cytosol]

32. 4-methylpentanal transport
   4-methylpentanal [cytosol] <=> 4-methylpentanal [extracellular space]

33. xenobiotic transport
   4mtolbutamide c [extracellular space] <=> 4mtolbutamide c [cytosol]

34. xenobiotic transport
   4-nitrophenyl sulfate [extracellular space] <=> 4-nitrophenyl sulfate [cytosol]

35. xenobiotic transport
   4-nitrophenol [extracellular space] <=> 4-nitrophenol [cytosol]

36. 4-Pyridoxal secretion
   atp c10h12n5o13p3 [cytosol] + h2o [cytosol] + 4-pyridoxate [cytosol] => H+ [cytosol] + phosphate [cytosol] + adp c10h12n5o10p2 [cytosol] + 4-pyridoxate [extracellular space]

37. glucuronidated compound transport
   atp c10h12n5o13p3 [cytosol] + h2o [cytosol] + 5alpha-dihydrotestosterone glucuronide [cytosol] => H+ [cytosol] + phosphate [cytosol] + adp c10h12n5o10p2 [cytosol] + 5alpha-dihydrotestosterone glucuronide [extracellular space]
   Genes: Abcc1

38. sulfonated testosterone transport
   5alpha-dihydrotestosterone sulfate [cytosol] <=> 5alpha-dihydrotestosterone sulfate [extracellular space]

39. 5 alpha dihydrotesterone transport
   17beta-hydroxy-5alpha-androstan-3-one [extracellular space] <=> 17beta-hydroxy-5alpha-androstan-3-one [cytosol]

40. 5-hydroxy-L-tryptophan secretion via secretory vesicle (ATP driven)
   2 atp c10h12n5o13p3 [cytosol] + 2 h2o [cytosol] + 3 5-hydroxy-l-tryptophan [cytosol] => 2 H+ [cytosol] + 2 phosphate [cytosol] + 2 adp c10h12n5o10p2 [cytosol] + 3 5-hydroxy-l-tryptophan [extracellular space]
   Genes: Slc18a1 or Slc18a2

41. Transport of 5-S-methyl-5-thioadenosine
   5-methylthioadenosine [extracellular space] <=> 5-methylthioadenosine [cytosol]

42. 5-Methyltetrahydrofolate transport via receptor binding and protolysis
   5-methyltetrahydrofolate [extracellular space] <=> 5-methyltetrahydrofolate [cytosol]
   Genes: Folr1

43. 5-methyltetrahydrofolate transport via anion exchange
   hydroxide ion ho [cytosol] + 5-methyltetrahydrofolate [extracellular space] <=> 5-methyltetrahydrofolate [cytosol] + hydroxide ion ho [extracellular space]
   Genes: Slc19a1

44. 5-formyltetrahydrofolate transport via anion exchange
   5-formyltetrahydrofolate [extracellular space] + hydroxide ion ho [cytosol] <=> 5-formyltetrahydrofolate [cytosol] + hydroxide ion ho [extracellular space]
   Genes: Slc19a1

45. Hydroxyprogesterone Transport, Antiport
   hydroxide ion ho [cytosol] + 20alpha-hydroxyprogesterone [extracellular space] <=> hydroxide ion ho [extracellular space] + 20alpha-hydroxyprogesterone [cytosol]

46. hydroxyprogesterone transport
   20alpha-hydroxyprogesterone [extracellular space] <=> 20alpha-hydroxyprogesterone [cytosol]
   Genes: Pgr

47. folate transport via anion exchange
   hydroxide ion ho [cytosol] + folate [extracellular space] <=> hydroxide ion ho [extracellular space] + folate [cytosol]
   Genes: Slc19a1

48. Folate Transport by ABCa11
   atp c10h12n5o13p3 [cytosol] + h2o [cytosol] + folate [cytosol] => H+ [cytosol] + phosphate [cytosol] + adp c10h12n5o10p2 [cytosol] + folate [extracellular space]
   Genes: Abcc1 or Abcc2 or Abcb4 or Abcc4 or Abcc5 or Abcg2

49. Folate Transport by Oat1
   2-oxoglutarate [cytosol] + sodium [extracellular space] + folate [extracellular space] <=> sodium [cytosol] + 2-oxoglutarate [extracellular space] + folate [cytosol]
   Genes: Slc22a6

50. Transport of 2-Hydroxy-Glutarate, Extracellular, Antiport
   2-hydroxyglutarate [cytosol] + 2-oxoglutarate [extracellular space] <=> 2-oxoglutarate [cytosol] + 2-hydroxy-glutarate [extracellular space]
   Genes: Slc22a8

51. AKG transport via sodium symport
   3 sodium [extracellular space] + 2-oxoglutarate [extracellular space] <=> 2-oxoglutarate [cytosol] + 3 sodium [cytosol]
   Genes: Slc13a3

52. Transport of Glutarate, Extracellular, Antiport
   2-oxoglutarate [extracellular space] + glutarate [cytosol] <=> 2-oxoglutarate [cytosol] + glutarate [extracellular space]
   Genes: Slc22a8

53. HMR 9623
   2-oxoglutarate [cytosol] + dehydroepiandrosterone sulfate [extracellular space] => 2-oxoglutarate [extracellular space] + dehydroepiandrosterone sulfate [cytosol]
   Genes: Slc22a7

54. Transport of Homovanillate by Oat3
   homovanillate [cytosol] + 2-oxoglutarate [extracellular space] <=> 2-oxoglutarate [cytosol] + homovanillate [extracellular space]
   Genes: Slc22a8

55. HMR 9624
   2-oxoglutarate [cytosol] + estrone 3-sulfate [extracellular space] => 2-oxoglutarate [extracellular space] + estrone 3-sulfate [cytosol]
   Genes: Slc22a7

56. Transport of Kynurenic Acid
   2-oxoglutarate [cytosol] + 4-hydroxy-2-quinolinecarboxylic acid [extracellular space] <=> 4-hydroxy-2-quinolinecarboxylic acid [cytosol] + 2-oxoglutarate [extracellular space]
   Genes: Slc22a6 or Slc22a8

57. Oxoglutarate active transport
   sodium [extracellular space] + 2-oxoglutarate [extracellular space] => 2-oxoglutarate [cytosol] + sodium [cytosol]
   Genes: Slc25a19 or Slc25a21

58. Major Facilitator(MFS) TCDB:2.A.1.13.1
   2-oxoglutarate [cytosol] + pyruvate [extracellular space] <=> pyruvate [cytosol] + 2-oxoglutarate [extracellular space]
   Genes: Slc16a1

59. 2-oxoglutarate/Acetate extracellular transport
   acetate [cytosol] + 2-oxoglutarate [extracellular space] <=> 2-oxoglutarate [cytosol] + acetate [extracellular space]
   Genes: Slc16a1

60. acetate reversible transport via proton symport
   H+ [extracellular space] + acetate [extracellular space] <=> H+ [cytosol] + acetate [cytosol]
   Genes: Slc16a1 or Slc16a7 or Slc16a8 or Slc16a3 or Slc16a14

61. Acetoacetate/Acetate extracellular transport
   acetoacetate [cytosol] + acetate [extracellular space] <=> acetate [cytosol] + acetoacetate [extracellular space]
   Genes: Slc16a1

62. 2-Hydroxybutyrate/Acetate extracellular transport
   2 hydroxybutyrate c4h7o3 [cytosol] + acetate [extracellular space] <=> acetate [cytosol] + 2 hydroxybutyrate c4h7o3 [extracellular space]
   Genes: Slc16a1

63. 2-hydroxybutyrate cotransport with proton
   H+ [extracellular space] + 2 hydroxybutyrate c4h7o3 [extracellular space] <=> H+ [cytosol] + 2 hydroxybutyrate c4h7o3 [cytosol]
   Genes: Slc16a7 or Slc16a1 or Slc16a3 or Slc16a8

64. 2-Hydroxybutyrate/Acetoacetate extracellular transport
   acetoacetate [cytosol] + 2 hydroxybutyrate c4h7o3 [extracellular space] <=> 2 hydroxybutyrate c4h7o3 [cytosol] + acetoacetate [extracellular space]
   Genes: Slc16a1

65. 2-Hydroxybutyrate/pyruvate extracellular transport
   2 hydroxybutyrate c4h7o3 [cytosol] + pyruvate [extracellular space] <=> pyruvate [cytosol] + 2 hydroxybutyrate c4h7o3 [extracellular space]
   Genes: Slc16a1

66. 2-Hydroxybutyrate/Formate extracellular transport
   2 hydroxybutyrate c4h7o3 [cytosol] + formate [extracellular space] <=> formate [cytosol] + 2 hydroxybutyrate c4h7o3 [extracellular space]
   Genes: Slc16a1

67. 2-Hydroxybutyrate/Propionate extracellular transport
   2 hydroxybutyrate c4h7o3 [cytosol] + propionate (n-c3:0) [extracellular space] <=> 2 hydroxybutyrate c4h7o3 [extracellular space] + propionate (n-c3:0) [cytosol]
   Genes: Slc16a1

68. 2-Hydroxybutyrate/Lactate extracellular transport
   (s)-lactate [extracellular space] + 2 hydroxybutyrate c4h7o3 [cytosol] <=> (s)-lactate [cytosol] + 2 hydroxybutyrate c4h7o3 [extracellular space]
   Genes: Slc16a1

69. 2-Hydroxybutyrate/Butyrate extracellular transport
   2 hydroxybutyrate c4h7o3 [cytosol] + butyrate (n-c4:0) [extracellular space] <=> 2 hydroxybutyrate c4h7o3 [extracellular space] + butyrate (n-c4:0) [cytosol]
   Genes: Slc16a1

70. 2-Hydroxybutyrate/retinoate extracellular transport
   2 hydroxybutyrate c4h7o3 [cytosol] + retinoate [extracellular space] <=> 2 hydroxybutyrate c4h7o3 [extracellular space] + retinoate [cytosol]
   Genes: Slc16a1

71. 2-oxoglutarate/2-hydroxybutyrate extracellular transport
   2 hydroxybutyrate c4h7o3 [cytosol] + 2-oxoglutarate [extracellular space] <=> 2-oxoglutarate [cytosol] + 2 hydroxybutyrate c4h7o3 [extracellular space]
   Genes: Slc16a1

72. 3-hydroxybutyrate/2-hydroxybutyrate extracellular transport
   2 hydroxybutyrate c4h7o3 [cytosol] + (r)-3-hydroxybutanoate [extracellular space] <=> 2 hydroxybutyrate c4h7o3 [extracellular space] + (r)-3-hydroxybutanoate [cytosol]
   Genes: Slc16a1

73. (R)-3-Hydroxybutanoate transport via H+ symport
   H+ [extracellular space] + (r)-3-hydroxybutanoate [extracellular space] <=> H+ [cytosol] + (r)-3-hydroxybutanoate [cytosol]

74. Major Facilitator(MFS) TCDB:2.A.1.13.1
   (r)-3-hydroxybutanoate [cytosol] + pyruvate [extracellular space] <=> pyruvate [cytosol] + (r)-3-hydroxybutanoate [extracellular space]
   Genes: Slc16a1

75. 2-oxoglutarate/3-hydroxybutyrate extracellular transport
   2-oxoglutarate [extracellular space] + (r)-3-hydroxybutanoate [cytosol] <=> 2-oxoglutarate [cytosol] + (r)-3-hydroxybutanoate [extracellular space]
   Genes: Slc16a1

76. 2-oxoglutarate/Formate extracellular transport
   formate [cytosol] + 2-oxoglutarate [extracellular space] <=> 2-oxoglutarate [cytosol] + formate [extracellular space]
   Genes: Slc16a1

77. 2-oxoglutarate/Propionate extracellular transport
   2-oxoglutarate [extracellular space] + propionate (n-c3:0) [cytosol] <=> 2-oxoglutarate [cytosol] + propionate (n-c3:0) [extracellular space]
   Genes: Slc16a1

78. 2-oxoglutarate/Acetoacetate extracellular transport
   acetoacetate [cytosol] + 2-oxoglutarate [extracellular space] <=> 2-oxoglutarate [cytosol] + acetoacetate [extracellular space]
   Genes: Slc16a1

79. acetoacetate transport via proton symport
   H+ [extracellular space] + acetoacetate [extracellular space] <=> H+ [cytosol] + acetoacetate [cytosol]
   Genes: Slc16a1 or Slc16a7 or Slc16a8 or Slc16a3 or Slc16a14

80. Acetoacetate/Pyruvate extracellular transport
   acetoacetate [cytosol] + pyruvate [extracellular space] <=> pyruvate [cytosol] + acetoacetate [extracellular space]
   Genes: Slc16a1

81. Acetoacetate/formate extracellular transport
   acetoacetate [cytosol] + formate [extracellular space] <=> formate [cytosol] + acetoacetate [extracellular space]
   Genes: Slc16a1

82. Acetoacetate/Pyruvate extracellular transport
   acetoacetate [cytosol] + propionate (n-c3:0) [extracellular space] <=> acetoacetate [extracellular space] + propionate (n-c3:0) [cytosol]
   Genes: Slc16a1

83. Acetoacetate/lactate extracellular transport
   acetoacetate [cytosol] + (s)-lactate [extracellular space] <=> (s)-lactate [cytosol] + acetoacetate [extracellular space]
   Genes: Slc16a1

84. Acetoacetate/retinoate extracellular transport
   acetoacetate [cytosol] + retinoate [extracellular space] <=> acetoacetate [extracellular space] + retinoate [cytosol]
   Genes: Slc16a1

85. Butyrate/Acetoacetate extracellular transport
   acetoacetate [extracellular space] + butyrate (n-c4:0) [cytosol] <=> acetoacetate [cytosol] + butyrate (n-c4:0) [extracellular space]
   Genes: Slc16a1

86. 3-hydroxybutyrate/Acetoacetate extracellular transport
   acetoacetate [extracellular space] + (r)-3-hydroxybutanoate [cytosol] <=> acetoacetate [cytosol] + (r)-3-hydroxybutanoate [extracellular space]
   Genes: Slc16a1

87. Acetate/3-hydroxybutyrate extracellular transport
   acetate [extracellular space] + (r)-3-hydroxybutanoate [cytosol] <=> acetate [cytosol] + (r)-3-hydroxybutanoate [extracellular space]
   Genes: Slc16a1

88. Major Facilitator(MFS) TCDB:2.A.1.13.1
   acetate [cytosol] + pyruvate [extracellular space] <=> pyruvate [cytosol] + acetate [extracellular space]
   Genes: Slc16a1

89. Active transport
   sodium [extracellular space] + acetate [extracellular space] => acetate [cytosol] + sodium [cytosol]

90. Acetate/formate extracellular transport
   formate [cytosol] + acetate [extracellular space] <=> acetate [cytosol] + formate [extracellular space]
   Genes: Slc16a1

91. Acetate/Propionate extracellular transport
   acetate [extracellular space] + propionate (n-c3:0) [cytosol] <=> acetate [cytosol] + propionate (n-c3:0) [extracellular space]
   Genes: Slc16a1

92. Acetate/Lactate extracellular transport
   (s)-lactate [cytosol] + acetate [extracellular space] <=> acetate [cytosol] + (s)-lactate [extracellular space]
   Genes: Slc16a1

93. Acetate/Butyrate extracellular transport
   acetate [extracellular space] + butyrate (n-c4:0) [cytosol] <=> acetate [cytosol] + butyrate (n-c4:0) [extracellular space]
   Genes: Slc16a1

94. Acetate/retinoate extracellular transport
   acetate [extracellular space] + retinoate [cytosol] <=> acetate [cytosol] + retinoate [extracellular space]
   Genes: Slc16a1

95. retinoic acid transport
   retinoate [cytosol] <=> retinoate [extracellular space]

96. Major Facilitator(MFS) TCDB:2.A.1.13.1
   retinoate [cytosol] + pyruvate [extracellular space] <=> pyruvate [cytosol] + retinoate [extracellular space]
   Genes: Slc16a1

97. Pyruvate Transport by Smct1
   sodium [extracellular space] + pyruvate [extracellular space] <=> pyruvate [cytosol] + sodium [cytosol]
   Genes: Slc5a8

98. pyruvate reversible transport via proton symport
   H+ [extracellular space] + pyruvate [extracellular space] <=> H+ [cytosol] + pyruvate [cytosol]
   Genes: Slc16a3 or Slc16a7 or Slc16a1

99. pyruvate transport via sodium symport
   2 sodium [extracellular space] + pyruvate [extracellular space] <=> pyruvate [cytosol] + 2 sodium [cytosol]
   Genes: Slc5a8 or Slc5a12

100. Major Facilitator (Mfs) Tcdb:2.A.1.13.1
   formate [cytosol] + pyruvate [extracellular space] <=> pyruvate [cytosol] + formate [extracellular space]
   Genes: Slc16a1

101. Formate/Propionate extracellular transport
   formate [extracellular space] + propionate (n-c3:0) [cytosol] <=> formate [cytosol] + propionate (n-c3:0) [extracellular space]
   Genes: Slc16a1

102. chloride transport via formate countertransport
   2 formate [cytosol] + chloride [extracellular space] => chloride [cytosol] + 2 formate [extracellular space]
   Genes: Slc26a5 or Slc26a6 or Slc26a4

103. Betaine Transport by Bgt
   2 sodium [extracellular space] + chloride [extracellular space] + glycine betaine [extracellular space] <=> glycine betaine [cytosol] + 2 sodium [cytosol] + chloride [cytosol]
   Genes: LOC100760123

104. Chloride Transport by Cftr
   chloride [cytosol] <=> chloride [extracellular space]
   Genes: Cftr

105. choline, sodium cotransport
   sodium [extracellular space] + chloride [extracellular space] + choline c5h14no [extracellular space] => sodium [cytosol] + chloride [cytosol] + choline c5h14no [cytosol]
   Genes: Slc5a7

106. Choline uniport
   H+ [cytosol] + choline c5h14no [extracellular space] <=> H+ [extracellular space] + choline c5h14no [cytosol]
   Genes: Slc22a2 or Slc44a2

107. Dopamine reversible transport in via sodium symport (1:2)
   2 sodium [extracellular space] + chloride [extracellular space] + dopaminium(1+) [extracellular space] <=> dopaminium(1+) [cytosol] + 2 sodium [cytosol] + chloride [cytosol]
   Genes: Slc6a2 or LOC100774258

108. GABA Transport by Bgt
   sodium [extracellular space] + 4-aminobutanoate [extracellular space] + chloride [extracellular space] <=> 4-aminobutanoate [cytosol] + sodium [cytosol] + chloride [cytosol]
   Genes: Slc6a12

109. 4-aminobutyrate reversible transport in via proton symport
   H+ [extracellular space] + 4-aminobutanoate [extracellular space] <=> H+ [cytosol] + 4-aminobutanoate [cytosol]
   Genes: LOC100765800 or LOC100766093

110. 4-aminobutyrate reversible transport in via sodium symport (1:2)
   2 sodium [extracellular space] + 4-aminobutanoate [extracellular space] <=> 4-aminobutanoate [cytosol] + 2 sodium [cytosol]
   Genes: Slc6a1 or Slc6a11 or Slc6a13 or Slc6a12

111. GABA secretion via secretory vesicle (ATP driven)
   atp c10h12n5o13p3 [cytosol] + h2o [cytosol] + 3 4-aminobutanoate [cytosol] => H+ [cytosol] + phosphate [cytosol] + adp c10h12n5o10p2 [cytosol] + 3 4-aminobutanoate [extracellular space]
   Genes: Slc32a1

112. HMR 9604
   3 sodium [extracellular space] + 4-aminobutanoate [extracellular space] + 2 chloride [extracellular space] => 4-aminobutanoate [cytosol] + 3 sodium [cytosol] + 2 chloride [cytosol]
   Genes: Slc6a12

113. glycine reversible transport via sodium and chloride symport (2:1:1)
   glycine [extracellular space] + 2 sodium [extracellular space] + chloride [extracellular space] <=> glycine [cytosol] + 2 sodium [cytosol] + chloride [cytosol]
   Genes: (Slc6a18 and Cltrn) or (Slc6a18 and Ace2) or Slc6a9

114. glycine reversible transport via sodium and chloride symport (3:1:1)
   glycine [extracellular space] + 3 sodium [extracellular space] + chloride [extracellular space] <=> glycine [cytosol] + 3 sodium [cytosol] + chloride [cytosol]
   Genes: Slc6a5

115. bicarbonate transport (Cl-/HCO3- exchange)
   bicarbonate [extracellular space] + chloride [cytosol] <=> bicarbonate [cytosol] + chloride [extracellular space]
   Genes: Slc4a2 or Slc4a1 or Slc4a3

116. chloride transport via formate countertransport (2:1)
   formate [cytosol] + 2 chloride [extracellular space] => 2 chloride [cytosol] + formate [extracellular space]
   Genes: Slc26a6

117. K+-Cl- cotransporter (NH4+)
   ammonium [extracellular space] + chloride [extracellular space] <=> ammonium [cytosol] + chloride [cytosol]
   Genes: Slc12a4 or Slc12a7 or Slc12a6 or Slc12a5

118. K+-Cl- cotransport
   potassium [extracellular space] + chloride [extracellular space] <=> potassium [cytosol] + chloride [cytosol]
   Genes: Slc12a7 or Slc12a5 or Slc12a6 or Slc12a4

119. Methionine Transport by B0At3
   sodium [extracellular space] + chloride [extracellular space] + l-methionine [extracellular space] <=> l-methionine [cytosol] + sodium [cytosol] + chloride [cytosol]
   Genes: Slc6a18 or Slc6a14

120. bicarbonate transport (HCl/NaHCO3 exchange)
   H+ [cytosol] + bicarbonate [extracellular space] + sodium [extracellular space] + chloride [cytosol] <=> H+ [extracellular space] + bicarbonate [cytosol] + sodium [cytosol] + chloride [extracellular space]

121. chloride transport via bicarbonate countertransport (2:1)
   bicarbonate [cytosol] + 2 chloride [extracellular space] => bicarbonate [extracellular space] + 2 chloride [cytosol]
   Genes: Slc26a3 or Slc26a6

122. bicarbonate transport (HCl/NaHCO3 exchange) (2 HCO3)
   H+ [cytosol] + 2 bicarbonate [extracellular space] + sodium [extracellular space] + chloride [cytosol] <=> H+ [extracellular space] + 2 bicarbonate [cytosol] + sodium [cytosol] + chloride [extracellular space]
   Genes: Slc4a8 or Slc4a10

123. chloride transport via bicarbonate countertransport
   2 bicarbonate [cytosol] + chloride [extracellular space] => 2 bicarbonate [extracellular space] + chloride [cytosol]
   Genes: Slc26a6

124. Na+-K+-Cl- cotransport (NH4+)
   ammonium [extracellular space] + sodium [extracellular space] + 2 chloride [extracellular space] <=> ammonium [cytosol] + sodium [cytosol] + 2 chloride [cytosol]
   Genes: Slc12a1 or Slc12a2

125. Na+-K+-Cl- cotransport
   sodium [extracellular space] + potassium [extracellular space] + 2 chloride [extracellular space] <=> sodium [cytosol] + potassium [cytosol] + 2 chloride [cytosol]
   Genes: Slc12a1 or Slc12a2

126. Norepinephrine reversible transport in via sodium symport (1:2)
   2 sodium [extracellular space] + chloride [extracellular space] + norepinephrine [extracellular space] <=> norepinephrine [cytosol] + 2 sodium [cytosol] + chloride [cytosol]
   Genes: Slc6a2 or LOC100774258

127. sulfate transport via chloride countertransport (2:2)
   sulfate [extracellular space] + 2 chloride [cytosol] => sulfate [cytosol] + 2 chloride [extracellular space]
   Genes: Slc26a1 or Slc26a2 or Slc26a7 or Slc26a8 or Slc26a9 or Slc26a11

128. chloride transport via iodide countertransport
   2 iodide [cytosol] + chloride [extracellular space] => chloride [cytosol] + 2 iodide [extracellular space]
   Genes: Slc26a4

129. sulfate transport via chloride countertransport (2:1)
   2 sulfate [extracellular space] + chloride [cytosol] => 2 sulfate [cytosol] + chloride [extracellular space]
   Genes: Slc26a6

130. chloride transport via hydroxide countertransport (2:1)
   hydroxide ion ho [cytosol] + 2 chloride [extracellular space] => hydroxide ion ho [extracellular space] + 2 chloride [cytosol]
   Genes: Slc26a6 or Slc26a6 or Slc26a6

131. Transport of Trans-4-Coumarate, Extracellular
   hydroxide ion ho [extracellular space] + 4-Coumarate [cytosol] <=> hydroxide ion ho [cytosol] + 4-Coumarate [extracellular space]
   Genes: Slc22a11

132. tetrahydrofolate transport via anion exchange
   hydroxide ion ho [cytosol] + 5,6,7,8-tetrahydrofolate [extracellular space] <=> 5,6,7,8-tetrahydrofolate [cytosol] + hydroxide ion ho [extracellular space]
   Genes: Slc19a1

133. Thiamine monophosphate transport in via anion antiport
   hydroxide ion ho [cytosol] + thiamin monophosphate [extracellular space] <=> hydroxide ion ho [extracellular space] + thiamin monophosphate [cytosol]
   Genes: Slc19a2 or LOC100757463 or Slc19a1

134. Thiamine triphosphate transport in via anion antiport
   3 hydroxide ion ho [extracellular space] + thiamin triphosphate c12h16n4o10p3s [cytosol] => 3 hydroxide ion ho [cytosol] + thiamin triphosphate c12h16n4o10p3s [extracellular space]
   Genes: Slc19a2 or LOC100757463 or Slc19a1

135. chloride transport via oxalate countertransport (2:1)
   oxalate [cytosol] + 2 chloride [extracellular space] => 2 chloride [cytosol] + oxalate [extracellular space]
   Genes: Slc26a6

136. oxalate transport via bicarbonate countertransport
   2 bicarbonate [cytosol] + oxalate [extracellular space] => oxalate [cytosol] + 2 bicarbonate [extracellular space]
   Genes: Slc26a1 or Slc26a3 or Slc26a6 or Slc26a7 or Slc26a2

137. 12-Dehydrocholic acid transport via bicarbonate countertransport
   bicarbonate [cytosol] + 12-dehydrocholic acid; 12-oxodeoxycholic acid; 12oxo-3alpha,7alpha-dihydroxy-5beta-cholan-24-oic acid [extracellular space] <=> bicarbonate [extracellular space] + 12-dehydrocholic acid; 12-oxodeoxycholic acid; 12oxo-3alpha,7alpha-dihydroxy-5beta-cholan-24-oic acid [cytosol]
   Genes: Slco1b3 or Slc51b or Slc51a

138. 12-Dehydrocholic acid ABC bile acid transporter
   atp c10h12n5o13p3 [cytosol] + h2o [cytosol] + 12-dehydrocholic acid; 12-oxodeoxycholic acid; 12oxo-3alpha,7alpha-dihydroxy-5beta-cholan-24-oic acid [cytosol] => H+ [cytosol] + phosphate [cytosol] + adp c10h12n5o10p2 [cytosol] + 12-dehydrocholic acid; 12-oxodeoxycholic acid; 12oxo-3alpha,7alpha-dihydroxy-5beta-cholan-24-oic acid [extracellular space]
   Genes: Abcc3 or Abcb11 or Abcc2 or Abcc4

139. 12-Dehydrocholic acid transport via sodium cotransport
   12-dehydrocholic acid; 12-oxodeoxycholic acid; 12oxo-3alpha,7alpha-dihydroxy-5beta-cholan-24-oic acid [extracellular space] + 2 sodium [extracellular space] => 12-dehydrocholic acid; 12-oxodeoxycholic acid; 12oxo-3alpha,7alpha-dihydroxy-5beta-cholan-24-oic acid [cytosol] + 2 sodium [cytosol]
   Genes: Slc10a1 or Slc10a2

140. bicarbonate transport (Na/HCO3 1:2 cotransport)
   2 bicarbonate [extracellular space] + sodium [extracellular space] <=> 2 bicarbonate [cytosol] + sodium [cytosol]
   Genes: LOC100763623 or Slc4a5

141. 3-Dehydrochenodeoxycholic acid transport via bicarbonate countertransport
   bicarbonate [cytosol] + 3-dehydrochenodeoxychollyc acid; 7oxo-3alpha-hydroxy-5beta-cholan-24-oic acid [extracellular space] <=> bicarbonate [extracellular space] + 3-dehydrochenodeoxychollyc acid; 7oxo-3alpha-hydroxy-5beta-cholan-24-oic acid [cytosol]
   Genes: Slco1b3 or Slc51b or Slc51a

142. 3-Dehydrochenodeoxycholic acid ABC bile acid transporter
   atp c10h12n5o13p3 [cytosol] + h2o [cytosol] + 3-dehydrochenodeoxychollyc acid; 7oxo-3alpha-hydroxy-5beta-cholan-24-oic acid [cytosol] => H+ [cytosol] + phosphate [cytosol] + adp c10h12n5o10p2 [cytosol] + 3-dehydrochenodeoxychollyc acid; 7oxo-3alpha-hydroxy-5beta-cholan-24-oic acid [extracellular space]
   Genes: Abcc3 or Abcb11 or Abcc2 or Abcc4

143. 3-Dehydrochenodeoxycholic acid transport via sodium cotransport
   2 sodium [extracellular space] + 3-dehydrochenodeoxychollyc acid; 7oxo-3alpha-hydroxy-5beta-cholan-24-oic acid [extracellular space] => 2 sodium [cytosol] + 3-dehydrochenodeoxychollyc acid; 7oxo-3alpha-hydroxy-5beta-cholan-24-oic acid [cytosol]
   Genes: Slc10a1 or Slc10a2

144. 3-Dehydrocholic acid  transport via bicarbonate countertransport
   bicarbonate [cytosol] + 3-dehydrocholic acid; 3oxo-7alpha,12alpha-dihydroxy-5beta-cholan-24-oic acid [extracellular space] <=> bicarbonate [extracellular space] + 3-dehydrocholic acid; 3oxo-7alpha,12alpha-dihydroxy-5beta-cholan-24-oic acid [cytosol]
   Genes: Slco1b3 or Slc51b or Slc51a

145. 3-Dehydrocholic acid  ABC bile acid transporter
   atp c10h12n5o13p3 [cytosol] + h2o [cytosol] + 3-dehydrocholic acid; 3oxo-7alpha,12alpha-dihydroxy-5beta-cholan-24-oic acid [cytosol] => H+ [cytosol] + phosphate [cytosol] + adp c10h12n5o10p2 [cytosol] + 3-dehydrocholic acid; 3oxo-7alpha,12alpha-dihydroxy-5beta-cholan-24-oic acid [extracellular space]
   Genes: Abcc3 or Abcb11 or Abcc2 or Abcc4

146. 3-Dehydrocholic acid  transport via sodium cotransport
   2 sodium [extracellular space] + 3-dehydrocholic acid; 3oxo-7alpha,12alpha-dihydroxy-5beta-cholan-24-oic acid [extracellular space] => 2 sodium [cytosol] + 3-dehydrocholic acid; 3oxo-7alpha,12alpha-dihydroxy-5beta-cholan-24-oic acid [cytosol]
   Genes: Slc10a1 or Slc10a2

147. 3-dehydro-deoxycholic acid transport via bicarbonate countertransport
   bicarbonate [cytosol] + 3-dehydro-deoxycholate [extracellular space] <=> bicarbonate [extracellular space] + 3-dehydro-deoxycholate [cytosol]
   Genes: Slco1b3 or Slc51b or Slc51a

148. 3-dehydro-deoxycholic acid ABC bile acid transporter
   atp c10h12n5o13p3 [cytosol] + h2o [cytosol] + 3-dehydro-deoxycholate [cytosol] => H+ [cytosol] + phosphate [cytosol] + adp c10h12n5o10p2 [cytosol] + 3-dehydro-deoxycholate [extracellular space]
   Genes: Abcc3 or Abcb11 or Abcc2

149. 3-dehydro-deoxycholic acid transport via sodium cotransport
   2 sodium [extracellular space] + 3-dehydro-deoxycholate [extracellular space] => 2 sodium [cytosol] + 3-dehydro-deoxycholate [cytosol]
   Genes: Slc10a1 or Slc10a2

150. 3-dehydro-lithocholic acid transport via bicarbonate countertransport
   bicarbonate [cytosol] + 3-dehydro-lithocholate [extracellular space] <=> bicarbonate [extracellular space] + 3-dehydro-lithocholate [cytosol]
   Genes: Slco1b3 or Slc51b or Slc51a

151. 3-dehydro-lithocholic acid ABC bile acid transporter
   atp c10h12n5o13p3 [cytosol] + h2o [cytosol] + 3-dehydro-lithocholate [cytosol] => H+ [cytosol] + phosphate [cytosol] + adp c10h12n5o10p2 [cytosol] + 3-dehydro-lithocholate [extracellular space]
   Genes: Abcc3 or Abcb11 or Abcc2

152. 3-dehydro-lithocholic acid transport via sodium cotransport
   2 sodium [extracellular space] + 3-dehydro-lithocholate [extracellular space] => 2 sodium [cytosol] + 3-dehydro-lithocholate [cytosol]
   Genes: Slc10a1 or Slc10a2

153. 3HCO3 NAt
   3 bicarbonate [extracellular space] + sodium [extracellular space] <=> 3 bicarbonate [cytosol] + sodium [cytosol]
   Genes: LOC100763623 or Slc4a5 or Slc4a4

154. 7-Dehydrochenodeoxycholic acid transport via bicarbonate countertransport
   bicarbonate [cytosol] + 7-dehydrochenodeoxycholic acid; 7oxo-3alpha-hydroxy-5beta-cholan-24-oic acid [extracellular space] <=> bicarbonate [extracellular space] + 7-dehydrochenodeoxycholic acid; 7oxo-3alpha-hydroxy-5beta-cholan-24-oic acid [cytosol]
   Genes: Slco1b3 or Slc51b or Slc51a

155. 7-Dehydrochenodeoxycholic acid ABC bile acid transporter
   atp c10h12n5o13p3 [cytosol] + h2o [cytosol] + 7-dehydrochenodeoxycholic acid; 7oxo-3alpha-hydroxy-5beta-cholan-24-oic acid [cytosol] => H+ [cytosol] + phosphate [cytosol] + adp c10h12n5o10p2 [cytosol] + 7-dehydrochenodeoxycholic acid; 7oxo-3alpha-hydroxy-5beta-cholan-24-oic acid [extracellular space]
   Genes: Abcc3 or Abcb11 or Abcc2 or Abcc4

156. 7-Dehydrochenodeoxycholic acid transport via sodium cotransport
   2 sodium [extracellular space] + 7-dehydrochenodeoxycholic acid; 7oxo-3alpha-hydroxy-5beta-cholan-24-oic acid [extracellular space] => 2 sodium [cytosol] + 7-dehydrochenodeoxycholic acid; 7oxo-3alpha-hydroxy-5beta-cholan-24-oic acid [cytosol]
   Genes: Slc10a1 or Slc10a2

157. 7-Dehydrocholic acid transport via bicarbonate countertransport
   bicarbonate [cytosol] + 7-dehydrocholic acid; 7-oxodeoxycholic acid; 7oxo-3alpha,12alpha-dihydroxy-5beta-cholan-24-oic acid [extracellular space] <=> bicarbonate [extracellular space] + 7-dehydrocholic acid; 7-oxodeoxycholic acid; 7oxo-3alpha,12alpha-dihydroxy-5beta-cholan-24-oic acid [cytosol]
   Genes: Slco1b3 or Slc51b or Slc51a

158. 7-Dehydrocholic acid ABC bile acid transporter
   atp c10h12n5o13p3 [cytosol] + h2o [cytosol] + 7-dehydrocholic acid; 7-oxodeoxycholic acid; 7oxo-3alpha,12alpha-dihydroxy-5beta-cholan-24-oic acid [cytosol] => H+ [cytosol] + phosphate [cytosol] + adp c10h12n5o10p2 [cytosol] + 7-dehydrocholic acid; 7-oxodeoxycholic acid; 7oxo-3alpha,12alpha-dihydroxy-5beta-cholan-24-oic acid [extracellular space]
   Genes: Abcc3 or Abcb11 or Abcc2 or Abcc4

159. 7-Dehydrocholic acid transport via sodium cotransport
   2 sodium [extracellular space] + 7-dehydrocholic acid; 7-oxodeoxycholic acid; 7oxo-3alpha,12alpha-dihydroxy-5beta-cholan-24-oic acid [extracellular space] => 2 sodium [cytosol] + 7-dehydrocholic acid; 7-oxodeoxycholic acid; 7oxo-3alpha,12alpha-dihydroxy-5beta-cholan-24-oic acid [cytosol]
   Genes: Slc10a1 or Slc10a2

160. bilirubin beta-diglucuronide transport via bicarbonate countertransport
   bicarbonate [cytosol] + bilirubin beta-diglucuronide [extracellular space] <=> bicarbonate [extracellular space] + bilirubin beta-diglucuronide [cytosol]
   Genes: Slco1b3

161. bilirubin beta-diglucuronide transport MDR
   atp c10h12n5o13p3 [cytosol] + h2o [cytosol] + bilirubin beta-diglucuronide [cytosol] => H+ [cytosol] + phosphate [cytosol] + adp c10h12n5o10p2 [cytosol] + bilirubin beta-diglucuronide [extracellular space]
   Genes: Abcc1 or Abcc2 or Abcc3

162. Resistance-Nodulation-Cell Division (RND) TCDB:2.A.60.1.5
   reduced glutathione [cytosol] + bicarbonate [cytosol] + bilirubin beta-diglucuronide [extracellular space] <=> bicarbonate [extracellular space] + reduced glutathione [extracellular space] + bilirubin beta-diglucuronide [cytosol]
   Genes: Slco1b3

163. Resistance-Nodulation-Cell Division (RND) TCDB:2.A.60.1.5
   bicarbonate [cytosol] + bilirubin beta-diglucuronide [extracellular space] + glutathionyl-leuc4 [cytosol] <=> bicarbonate [extracellular space] + bilirubin beta-diglucuronide [cytosol] + glutathionyl-leuc4 [extracellular space]
   Genes: Slco1b3

164. Resistance-Nodulation-Cell Division (RND) TCDB:2.A.60.1.14
   bicarbonate [cytosol] + cholate c [extracellular space] + glutathionyl-leuc4 [cytosol] <=> bicarbonate [extracellular space] + cholate c [cytosol] + glutathionyl-leuc4 [extracellular space]
   Genes: LOC100771780

165. Resistance-Nodulation-Cell Division (RND) TCDB:2.A.60.1.14
   bicarbonate [cytosol] + glycocholate [extracellular space] + glutathionyl-leuc4 [cytosol] <=> bicarbonate [extracellular space] + glycocholate [cytosol] + glutathionyl-leuc4 [extracellular space]
   Genes: LOC100771780

166. Resistance-Nodulation-Cell Division (RND) TCDB:2.A.60.1.14
   bicarbonate [cytosol] + chenodeoxycholate [extracellular space] + glutathionyl-leuc4 [cytosol] <=> bicarbonate [extracellular space] + chenodeoxycholate [cytosol] + glutathionyl-leuc4 [extracellular space]
   Genes: LOC100771780

Subsystem: TRANSPORT, EXTRACELLULAR